Drug metabolism in Enterococcus faecalis B878
Subsystem of AGORA2 Enterococcus faecalis B878, a genome-scale metabolic model of Enterococcus faecalis B878, version 2.01. It holds 6 reactions and 8 genes.

- O2 + R788 (Fostamatinib) -> Carbon dioxide + proton + hydrogenphosphate + R406 in the cytosol. Alkaline Phosphatase (Fostamatinib), encoded by 1157366.3.2836.peg or 1157366.3.2875.peg.
- Chloramphenicol + proton + Nicotinamide adenine dinucleotide phosphate - reduced <-> Water + Nicotinamide adenine dinucleotide phosphate + Nitrosochloramphenicol in the cytosol. Chloramphenicol Microbiota nitroreduction, encoded by 1157366.3.360.peg.
- Clonazepam + 3 proton + 3 Nicotinamide adenine dinucleotide phosphate - reduced <-> 7-Aminoclonazepam + 2 Water + 3 Nicotinamide adenine dinucleotide phosphate in the cytosol. Clonazepam Microbiota nitroreduction, encoded by 1157366.3.360.peg.
- Gemcitabine + Water + proton -> 2,2-Difluorodeoxyuridine + Ammonium in the cytosol. Cytidine Deaminase (Gemcitabine), encoded by 1157366.3.145.peg.
- 5-Fluorocytosine + Water + proton -> 5-Fluorouracil + Ammonium in the cytosol. Cytosine Deaminase (5-Fluorocytosine), encoded by 1157366.3.1002.peg or 1157366.3.1003.peg or 1157366.3.336.peg or 1157366.3.348.peg.
- 3 proton + 3 Nicotinamide adenine dinucleotide phosphate - reduced + Nitrazepam, Benzalin, Neozepam <-> 7-Amino Nitrozepam + 2 Water + 3 Nicotinamide adenine dinucleotide phosphate in the cytosol. Nitrazepam Microbiota nitroreduction, encoded by 1157366.3.360.peg.

Genes: 1157366.3.2836.peg, 1157366.3.2875.peg, 1157366.3.360.peg, 1157366.3.145.peg, 1157366.3.1002.peg, 1157366.3.1003.peg, 1157366.3.336.peg, 1157366.3.348.peg